Membrane Lipid Metabolism in Escherichia coli (genome 562.50948)
Subsystem of BiGGr 562_50948, a genome-scale metabolic model of Escherichia coli (genome 562.50948). It holds 29 reactions and 10 genes.
The model file names no subsystems; reactions are grouped by the subsystem or pathway that their identifiers have in BiGG, VMH, KEGG or MetaCyc, so a group may be only a fragment of its pathway.

- oleoyl-CoA(4-) <=> trans-2-octadecenoyl-CoA(4-) in the cytosol. 3-cis-2-trans-enoyl-CoA isomerase (EC 5.3.3.8), encoded by LGEPGJDI_04465.
- (3S)-3-hydroxyoctadecanoyl-CoA(4-) <=> H2O + trans-2-octadecenoyl-CoA(4-) in the cytosol. 3-hydroxyacyl-CoA dehydratase (3-hydroxyoctadecanoyl-CoA) (EC 4.2.1.134, 4.2.1.17), encoded by LGEPGJDI_01436 or LGEPGJDI_04465.
- (9Z)-myristoleoyl-CoA(4-) <=> trans-tetradec-2-enoyl-CoA(4-) in the cytosol. 3-cis-2-trans-enoyl-CoA isomerase (EC 5.3.3.8), encoded by LGEPGJDI_04465.
- (S)-3-hydroxytetradecanoyl-CoA(4-) <=> H2O + trans-tetradec-2-enoyl-CoA(4-) in the cytosol. 3-hydroxyacyl-CoA dehydratase (3-hydroxytetradecanoyl-CoA) (EC 4.2.1.17, 4.2.1.74), encoded by LGEPGJDI_01436 or LGEPGJDI_04465.
- palmitoleoyl-CoA(4-) <=> (E)-hexadec-2-enoyl-CoA(4-) in the cytosol. 3-cis-2-trans-enoyl-CoA isomerase (EC 5.3.3.8), encoded by LGEPGJDI_04465.
- (S)-3-hydroxypalmitoyl-CoA(4-) <=> H2O + (E)-hexadec-2-enoyl-CoA(4-) in the cytosol. 3-hydroxyacyl-CoA dehydratase (3-hydroxyhexadecanoyl-CoA) (EC 4.2.1.17, 4.2.1.74), encoded by LGEPGJDI_01436 or LGEPGJDI_04465.
- (S)-3-hydroxydecanoyl-CoA(4-) <=> trans-dec-2-enoyl-CoA(4-) + H2O in the cytosol. 3-hydroxyacyl-CoA dehydratase (3-hydroxydecanoyl-CoA) (EC 4.2.1.17, 4.2.1.74), encoded by LGEPGJDI_01436 or LGEPGJDI_04465.
- acetyl-CoA(4-) + ATP(4-) + hydrogencarbonate => ADP(3-) + hydron + malonyl-CoA(5-) + phosphate in the cytosol. acetyl-CoA carboxylase (EC 6.4.1.2), encoded by LGEPGJDI_01460 and LGEPGJDI_00458 and LGEPGJDI_00457 and LGEPGJDI_03679.
- 3-oxotetradecanoyl-CoA(4-) + hydron + NADH(2-) <=> (S)-3-hydroxytetradecanoyl-CoA(4-) + NAD(1-) in the cytosol. 3-hydroxyacyl-CoA dehydrogenase (3-oxotetradecanoyl-CoA) (EC 1.1.1.211, 1.1.1.35), encoded by LGEPGJDI_04465 or LGEPGJDI_01436.
- 3-oxodecanoyl-CoA(4-) + hydron + NADH(2-) <=> (S)-3-hydroxydecanoyl-CoA(4-) + NAD(1-) in the cytosol. 3-hydroxyacyl-CoA dehydrogenase (3-oxodecanoyl-CoA) (EC 1.1.1.211, 1.1.1.35), encoded by LGEPGJDI_04465 or LGEPGJDI_01436.
- 3-oxolauroyl-CoA(4-) + hydron + NADH(2-) <=> (S)-3-hydroxylauroyl-CoA(4-) + NAD(1-) in the cytosol. 3-hydroxyacyl-CoA dehydrogenase (3-oxododecanoyl-CoA) (EC 1.1.1.211, 1.1.1.35), encoded by LGEPGJDI_04465 or LGEPGJDI_01436.
- (S)-3-hydroxylauroyl-CoA(4-) <=> trans-dodec-2-enoyl-CoA(4-) + H2O in the cytosol. 3-hydroxyacyl-CoA dehydratase (3-hydroxydodecanoyl-CoA) (EC 4.2.1.17, 4.2.1.74), encoded by LGEPGJDI_01436 or LGEPGJDI_04465.
- 3-oxopalmitoyl-CoA(4-) + hydron + NADH(2-) <=> (S)-3-hydroxypalmitoyl-CoA(4-) + NAD(1-) in the cytosol. 3-hydroxyacyl-CoA dehydrogenase (3-oxohexadecanoyl-CoA) (EC 1.1.1.211, 1.1.1.35), encoded by LGEPGJDI_01436 or LGEPGJDI_04465.
- acetoacetyl-CoA(4-) + hydron + NADH(2-) <=> (S)-3-hydroxybutanoyl-CoA(4-) + NAD(1-) in the cytosol. 3-hydroxyacyl-CoA dehydrogenase (acetoacetyl-CoA) (EC 1.1.1.35), encoded by LGEPGJDI_04465 or LGEPGJDI_01436.
- (S)-3-hydroxybutanoyl-CoA(4-) <=> crotonoyl-CoA(4-) + H2O in the cytosol. 3-hydroxyacyl-CoA dehydratase (3-hydroxybutanoyl-CoA) (EC 4.2.1.150, 4.2.1.17, 4.2.1.55), encoded by LGEPGJDI_01436 or LGEPGJDI_04465.
- 3-oxohexanoyl-CoA(4-) + hydron + NADH(2-) <=> (S)-3-hydroxyhexanoyl-CoA(4-) + NAD(1-) in the cytosol. 3-hydroxyacyl-CoA dehydrogenase (3-oxohexanoyl-CoA) (EC 1.1.1.211, 1.1.1.35), encoded by LGEPGJDI_04465 or LGEPGJDI_01436.
- (S)-3-hydroxyhexanoyl-CoA(4-) <=> H2O + trans-hex-2-enoyl-CoA(4-) in the cytosol. 3-hydroxyacyl-CoA dehydratase (3-hydroxyhexanoyl-CoA) (EC 4.2.1.17, 4.2.1.74), encoded by LGEPGJDI_01436 or LGEPGJDI_04465.
- 3-oxooctanoyl-CoA(4-) + hydron + NADH(2-) <=> (S)-3-hydroxyoctanoyl-CoA(4-) + NAD(1-) in the cytosol. 3-hydroxyacyl-CoA dehydrogenase (3-oxooctanoyl-CoA) (EC 1.1.1.211, 1.1.1.35), encoded by LGEPGJDI_04465 or LGEPGJDI_01436.
- (S)-3-hydroxyoctanoyl-CoA(4-) <=> H2O + trans-oct-2-enoyl-CoA(4-) in the cytosol. 3-hydroxyacyl-CoA dehydratase (3-hydroxyoctanoyl-CoA) (EC 4.2.1.17, 4.2.1.74), encoded by LGEPGJDI_01436 or LGEPGJDI_04465.
- 3-oxooctadecanoyl-CoA(4-) + hydron + NADH(2-) <=> (3S)-3-hydroxyoctadecanoyl-CoA(4-) + NAD(1-) in the cytosol. 3-hydroxyacyl-CoA dehydrogenase (3-oxooctadecanoyl-CoA), peroxisomal (EC 1.1.1.35), encoded by LGEPGJDI_04465 or LGEPGJDI_01436.
- acetyl-CoA(4-) + myristoyl-CoA(4-) <=> 3-oxopalmitoyl-CoA(4-) + coenzyme A(4-) in the cytosol. acetyl-CoA C-acyltransferase (tetradecanoyl-CoA) (r), encoded by LGEPGJDI_01435 or LGEPGJDI_04466.
- acetyl-CoA(4-) + butyryl-CoA(4-) <=> 3-oxohexanoyl-CoA(4-) + coenzyme A(4-) in the cytosol. acetyl-CoA C-acyltransferase (butanoyl-CoA) (r) (EC 2.3.1.16, 2.3.1.9), encoded by LGEPGJDI_01435 or LGEPGJDI_04466.
- acetyl-CoA(4-) + hexanoyl-CoA(4-) <=> 3-oxooctanoyl-CoA(4-) + coenzyme A(4-) in the cytosol. acetyl-CoA C-acyltransferase (hexanoyl-CoA) (r) (EC 2.3.1.9), encoded by LGEPGJDI_01435 or LGEPGJDI_04466.
- acetyl-CoA(4-) + octanoyl-CoA(4-) <=> 3-oxodecanoyl-CoA(4-) + coenzyme A(4-) in the cytosol. acetyl-CoA C-acyltransferase (octanoyl-CoA) (r) (EC 2.3.1.16, 2.3.1.9), encoded by LGEPGJDI_01435 or LGEPGJDI_04466.
- acetyl-CoA(4-) + decanoyl-CoA(4-) <=> 3-oxolauroyl-CoA(4-) + coenzyme A(4-) in the cytosol. acetyl-CoA C-acyltransferase (decanoyl-CoA) (r) (EC 2.3.1.9), encoded by LGEPGJDI_04466 or LGEPGJDI_01435.
- acetyl-CoA(4-) + lauroyl-CoA(4-) <=> 3-oxotetradecanoyl-CoA(4-) + coenzyme A(4-) in the cytosol. acetyl-CoA C-acyltransferase (dodecanoyl-CoA) (r), encoded by LGEPGJDI_01435 or LGEPGJDI_04466.
- 2 acetyl-CoA(4-) <=> acetoacetyl-CoA(4-) + coenzyme A(4-) in the cytosol. acetyl-CoA C-acetyltransferase (EC 2.3.1.9), encoded by LGEPGJDI_01556 or LGEPGJDI_01435 or LGEPGJDI_04466.
- 3-oxooctadecanoyl-CoA(4-) + coenzyme A(4-) <=> acetyl-CoA(4-) + palmitoyl-CoA(4-) in the cytosol. acetyl-CoA acyltransferase (hexadecanoyl-CoA), (r), encoded by LGEPGJDI_01435 or LGEPGJDI_04466.
- acetyl-CoA(4-) + oxalate(2-) <=> acetate + oxalyl-CoA(5-) in the cytosol. acetyl-CoA:oxalate CoA-transferase, encoded by LGEPGJDI_01417.